# Cardiolipin Biosynthesis CL(16:1(11Z)/18:0/18:0/20:0) (PW012735)

Organism: Saccharomyces cerevisiae S288C
Source: YMDB

## Proteins
Probable 1-acyl-sn-glycerol-3-phosphate acyltransferase (SLC1, YDL052C, P33333); Glycerol-3-phosphate O-acyltransferase 1 (GPT1, YBL011W, P32784); Glycerol-3-phosphate O-acyltransferase 2 (GPT2, YKR067W, P36148); Lysophospholipid acyltransferase (ALE1, YOR175C, Q08548); CDP-diacylglycerol--glycerol-3-phosphate 3-phosphatidyltransferase (PGS1, YCL004W, P25578); Phosphatidate cytidylyltransferase (CDS1, YBR029C, P38221); Cardiolipin synthase (CRD1, YDL142C, Q07560); Lipase 5 (TGL5, YOR081C, Q12043); Lipase 4 (TGL4, YKR089C, P36165); Phosphatidylglycerophosphatase GEP4, mitochondrial (GEP4, YHR100C, P38812); Taz1p (N1NWI7); Cld1p (N1P9W4); Mitochondrial distribution and morphology protein 35 (MDM35, YKL053C-A, O60200); Mitochondrial distribution and morphology protein 10 (MDM10, YAL010C, P18409); Maintenance of mitochondrial morphology protein 1 (MMM1, YLL006W, P41800); Mitochondrial distribution and morphology protein 34 (MDM34, YGL219C, P53083); Phosphatidate cytidylyltransferase, mitochondrial (TAM41, YGR046W, P53230); Protein UPS1, mitochondrial (UPS1, YLR193C, Q05776); Lysophosphatidic acid:oleoyl-CoA acyltransferase 1 (LOA1, YPR139C, Q06508); Mitochondrial distribution and morphology protein 12 (MDM12, YOL009C, Q92328)

## Metabolites
Coenzyme A; Glycerol 3-phosphate; Pyrophosphate; LPA(16:0/0:0); Cytidine triphosphate; Palmityl-CoA; Dihydroxyacetone phosphate; Cytidine monophosphate; NADPH; NADP; hexadec-2-enoyl-CoA; palmitoyl-CoA; hydron; water; phosphate; PA(16:0/16:1(9Z)); CL(16:1(11Z)/18:0/18:0/20:0); 1-MLCL(0:0/18:0/18:0/20:0); 2-MLCL(18:0/18:0/20:0/0:0); CDP-DG(16:1(11Z)/18:0); CDP-DG(18:0/20:0); PA(16:1(11Z)/18:0); PGP(16:1(11Z)/18:0); PG(16:1(11Z)/18:0); Glycerone phosphate

## Reactions of these enzymes among the pathway's metabolites
1. PA(16:1(11Z)/18:0) + Hydrogen Ion + Cytidine triphosphate => Pyrophosphate + CDP-DG(16:1(11Z)/18:0); enzyme: Phosphatidate cytidylyltransferase (CDS1), Phosphatidate cytidylyltransferase, mitochondrial (TAM41)
2. CDP-DG(16:1(11Z)/18:0) + Glycerol 3-phosphate => PGP(16:1(11Z)/18:0) + Hydrogen Ion + Cytidine monophosphate; enzyme: CDP-diacylglycerol--glycerol-3-phosphate 3-phosphatidyltransferase (PGS1)
3. PGP(16:1(11Z)/18:0) + Water => Phosphate + PG(16:1(11Z)/18:0); enzyme: Phosphatidylglycerophosphatase GEP4, mitochondrial (GEP4)
4. PG(16:1(11Z)/18:0) + CDP-DG(18:0/20:0) => Cytidine monophosphate + Hydrogen Ion + CL(16:1(11Z)/18:0/18:0/20:0); enzyme: Cardiolipin synthase (CRD1)
5. CL(16:1(11Z)/18:0/18:0/20:0) => 1-MLCL(0:0/18:0/18:0/20:0); enzyme: Cld1p (N1P9W4)
6. 2-MLCL(18:0/18:0/20:0/0:0) => CL(16:1(11Z)/18:0/18:0/20:0); enzyme: Taz1p (N1NWI7)